Ubiquinone synthesis in Homo sapiens
Subsystem of ecModel_batch (SysBioChalmers/EnzymeConstrained_humanModels), a genome-scale metabolic model of Homo sapiens. It holds 9 reactions and 3 genes.

1. 3- (4-Hydroxyphenyl-)Lactate Formation (34HPLFM), EC 1.1.1.222, 1.1.1.237
   4-hydroxyphenylpyruvate + H+ + NADH -> NAD+ + 4-hydroxyphenyllactate  (mitochondria)

2. 4-Hydroxycinnamate Formation (T4HCINNMFM), EC 4.2.1.-
   4-hydroxyphenyllactate -> H2O + 4-coumarate  (mitochondria)

3. P-Coumaroyl Coenzyme A Formation (COUCOAFm), EC 6.2.1.12
   ATP + CoA + 4-coumarate -> AMP + PPi + 4-coumaroyl-CoA  (mitochondria)

4. 4-Hydroxybenzoyl Coenzyme A Formation (4HBZCOAFm)
   CoA + H2O + NAD+ + 4-coumaroyl-CoA -> acetyl-CoA + H+ + NADH + 4-hydroxybenzoyl-CoA  (mitochondria)

5. 4-Hydroxybenzoate Formation (4HBZFm), EC 3.1.2.23
   H2O + 4-hydroxybenzoyl-CoA -> 4-hydroxybenzoate + CoA + H+  (mitochondria)

6. Ubiquinone Biosynthesis Monooxgenase Coq6 (No1) (COQ6mNo1)
   2-methoxy-6-(all-trans-decaprenyl)phenol [mitochondria] + O2 [mitochondria] + 1.7147e-05 prot_Q9Y2Z9 [extracellular] -> H2O [mitochondria] + 2-Decaprenyl-6-Methoxy-1,4-Benzoquinone [mitochondria]
   Genes: COQ6

7. Ubiquinone Biosynthesis Methyltransferase Coq5 (COQ5m)
   SAM + 2-Decaprenyl-6-Methoxy-1,4-Benzoquinone -> H+ + SAH + 2-Decaprenyl-6-Methoxy-3-Methyl-1,4-Benzoquinone  (mitochondria)

8. Ubiquinone Biosynthesis Coq7 (No1) (COQ7mNo1)
   H+ [mitochondria] + NADPH [mitochondria] + O2 [mitochondria] + 2-Decaprenyl-6-Methoxy-3-Methyl-1,4-Benzoquinone [mitochondria] + 1.177e-05 prot_Q99807 [extracellular] -> H2O [mitochondria] + NADP+ [mitochondria] + 2-Decaprenyl-5-Hydroxy-6-Methoxy-3-Methyl-1,4-Benzoquinone [mitochondria]
   Genes: COQ7

9. Methyltransferase Coq3 (No1) (COQ3mNo1)
   SAM [mitochondria] + 2-Decaprenyl-5-Hydroxy-6-Methoxy-3-Methyl-1,4-Benzoquinone [mitochondria] + 3.1566e-06 prot_Q9NZJ6 [extracellular] -> H+ [mitochondria] + SAH [mitochondria] + ubiquinone [mitochondria]
   Genes: COQ3